Tyrosine, Tryptophan, and Phenylalanine Metabolism in Acidaminococcus fermentans DSM 20731
Subsystem of Acidaminococcus fermentans DSM 20731 (cgj-tang/MAMBO_MCMC_run), a genome-scale metabolic model of Acidaminococcus fermentans DSM 20731. It holds 17 reactions and 26 genes.
The model file names no subsystems; reactions are grouped by the subsystem or pathway that their identifiers have in BiGG, VMH, KEGG or MetaCyc, so a group may be only a fragment of its pathway.

1. 3-deoxy-D-arabino-heptulosonate 7-phosphate synthetase, EC 4.1.2.15
   D-Erythrose 4-phosphate + H2O + Phosphoenolpyruvate => 2-Dehydro-3-deoxy-D-arabino-heptonate 7-phosphate + phosphate  (cytosol)
   Genes: Unknown and g.2555.peg.2048 and g.2555.peg.498

2. 3-dehydroquinate synthase, EC 4.2.3.4
   2-Dehydro-3-deoxy-D-arabino-heptonate 7-phosphate => 3-Dehydroquinate + phosphate  (cytosol)
   Genes: g.2555.peg.478

3. 3-dehydroquinate dehydratase, irreversible, EC 4.2.1.10
   3-Dehydroquinate => 3-Dehydroshikimate + H2O  (cytosol)
   Genes: g.2555.peg.1499

4. shikimate dehydrogenase, EC 1.1.1.25
   3-Dehydroshikimate + H+ + NADPH <=> NADP+ + Shikimate  (cytosol)
   Genes: g.2555.peg.897 or g.2555.peg.1049

5. shikimate kinase, EC 2.7.1.71
   ATP + Shikimate => ADP + H+ + Shikimate 5-phosphate  (cytosol)
   Genes: 591001.3.peg.1591

6. 3-phosphoshikimate 1-carboxyvinyltransferase, EC 2.5.1.19
   Phosphoenolpyruvate + Shikimate 5-phosphate <=> 5-O-(1-Carboxyvinyl)-3-phosphoshikimate + phosphate  (cytosol)
   Genes: 591001.3.peg.1595

7. chorismate synthase, EC 4.2.3.5
   5-O-(1-Carboxyvinyl)-3-phosphoshikimate => chorismate + phosphate  (cytosol)
   Genes: 591001.3.peg.1594

8. anthranilate synthase, EC 4.1.3.27
   chorismate + L-glutamine => anthranilate + L-glutamate(1-) + H+ + pyruvate  (cytosol)
   Genes: 591001.3.peg.296 and 591001.3.peg.297

9. anthranilate phosphoribosyltransferase, EC 2.4.2.18
   anthranilate + 5-Phospho-alpha-D-ribose 1-diphosphate => Diphosphate + N-(5-Phospho-D-ribosyl)anthranilate  (cytosol)
   Genes: 591001.3.peg.298

10. phenylalanine transaminase, EC 2.6.1.58
   2-Oxoglutarate + L-phenylalanine <=> L-glutamate(1-) + keto-phenylpyruvate  (cytosol)
   Genes: g.2555.peg.1200 or g.2555.peg.1626 or (Unknown and g.2555.peg.2004)

11. tyrosine transaminase, EC 2.6.1.5
   2-Oxoglutarate + L-tyrosine <=> 3-(4-hydroxyphenyl)pyruvate + L-glutamate(1-)  (cytosol)
   Genes: g.2555.peg.220 or g.2555.peg.577 or g.2555.peg.1555 or g.2555.peg.1626 or g.2555.peg.1200 or g.2555.peg.1626 or g.2555.peg.1200 or (Unknown and g.2555.peg.2004)

12. chorismate mutase, EC 5.4.99.5
   chorismate => Prephenate  (cytosol)
   Genes: 591001.3.peg.457

13. prephenate dehydrogenase, EC 1.3.1.12
   NAD+ + Prephenate => 3-(4-hydroxyphenyl)pyruvate + CO2 + NADH  (cytosol)
   Genes: 591001.3.peg.1597

14. PrephenateNADP+ oxidoreductase(decarboxylating), EC 1.3.1.13
   NADP+ + Prephenate => 3-(4-hydroxyphenyl)pyruvate + CO2 + NADPH  (cytosol)
   Genes: g.2555.peg.632

15. prephenate dehydratase, EC 4.2.1.51
   H+ + Prephenate => CO2 + H2O + keto-phenylpyruvate  (cytosol)
   Genes: 591001.3.peg.1593

16. indole-3-glycerol-phosphate synthase, EC 4.1.1.48
   1-(2-Carboxyphenylamino)-1-deoxy-D-ribulose 5-phosphate + H+ => C-(3-Indolyl)-glycerol 3-phosphate + CO2 + H2O  (cytosol)
   Genes: 591001.3.peg.299

17. tryptophan synthase (indoleglycerol phosphate), EC 4.2.1.20
   C-(3-Indolyl)-glycerol 3-phosphate + L-serine => Glyceraldehyde 3-phosphate + H2O + L-tryptophan  (cytosol)
   Genes: 591001.3.peg.301 and 591001.3.peg.302

Genes: 591001.3.peg.298, 591001.3.peg.296, 591001.3.peg.297, 591001.3.peg.457, 591001.3.peg.1594, Unknown, g.2555.peg.2048, g.2555.peg.498, g.2555.peg.478, g.2555.peg.1499, 591001.3.peg.299, g.2555.peg.1200, g.2555.peg.1626, g.2555.peg.2004, 591001.3.peg.1597, g.2555.peg.632, 591001.3.peg.1593, 591001.3.peg.1595, g.2555.peg.897, g.2555.peg.1049, 591001.3.peg.1591, 591001.3.peg.301, 591001.3.peg.302, g.2555.peg.220, g.2555.peg.577, g.2555.peg.1555